A KEGG organism pathway
Organism: Pogona vitticeps (central bearded dragon) (Eukaryotes > Animals > Reptiles > Squamata) (part 2 of 3)
Projected from a reference pathway through KEGG orthologs, so not all of it need apply to this organism.

Further reactions
* Pyruvate <=> Phosphoenolpyruvate. ATP + Pyruvate <=> ADP + Phosphoenolpyruvate (R00200, EC 2.7.1.40). Catalysed by pyruvate kinase: PKM (110077268); pyruvate kinase isozymes R/L: PKLR (110081059).
* Pyruvate <=> Acetyl-CoA. Pyruvate + CoA + NAD+ <=> Acetyl-CoA + CO2 + NADH + H+ (R00209, EC 1.2.1.104). Catalysed by pyruvate dehydrogenase E1 component subunit alpha: PDHA1 (110076741); pyruvate dehydrogenase E1 component subunit beta: PDHB (110079956); dihydrolipoyl dehydrogenase: DLD; pyruvate dehydrogenase E2 component (dihydrolipoyllysine-residue acetyltransferase): DLAT (110078693).
* Oxaloacetate <=> Phosphoenolpyruvate. GTP + Oxaloacetate <=> GDP + Phosphoenolpyruvate + CO2 (R00431, EC 4.1.1.32). Catalysed by phosphoenolpyruvate carboxykinase (GTP): PCK1 (110081096), PCK2 (110087540).
* Oxaloacetate <=> Phosphoenolpyruvate. ITP + Oxaloacetate <=> IDP + Phosphoenolpyruvate + CO2 (R00726, EC 4.1.1.32). Catalysed by phosphoenolpyruvate carboxykinase (GTP): PCK1, PCK2.
* Sinapyl alcohol <=> Syringyl lignin (R03919, EC 1.11.1.7). Catalysed by peroxiredoxin 6: PRDX6 (110081638).
* 3,4-Dihydroxy-L-phenylalanine <=> Dopamine. 3,4-Dihydroxy-L-phenylalanine <=> Dopamine + CO2 (R02080, EC 4.1.1.28). Catalysed by aromatic-L-amino-acid/L-tryptophan decarboxylase: DDC.
* Dopamine <=> 3,4-Dihydroxyphenylacetaldehyde. Dopamine + H2O + Oxygen <=> 3,4-Dihydroxyphenylacetaldehyde + Ammonia + Hydrogen peroxide (R04300, EC 1.4.3.21, 1.4.3.4). Catalysed by monoamine oxidase: 110074057, 110074070; primary-amine oxidase: AOC3 (110080289), 110080305, 110080308.
* L-Tyrosine <=> 3-(4-Hydroxyphenyl)pyruvate. L-Tyrosine + H2O + Oxygen <=> 3-(4-Hydroxyphenyl)pyruvate + Ammonia + Hydrogen peroxide (R00729, EC 1.4.3.2). Catalysed by L-amino-acid oxidase: 110071372, 110088018, 110088019, 110088021, 110088022.
* L-Tyrosine <=> 3,4-Dihydroxy-L-phenylalanine. L-Tyrosine + Oxygen <=> 3,4-Dihydroxy-L-phenylalanine + H2O (R00731, EC 1.14.18.1). Catalysed by tyrosinase: TYR (110088582).
* L-Tyrosine <=> 3-(4-Hydroxyphenyl)pyruvate. L-Tyrosine + 2-Oxoglutarate <=> 3-(4-Hydroxyphenyl)pyruvate + L-Glutamate (R00734, EC 2.6.1.1, 2.6.1.5). Catalysed by tyrosine aminotransferase: TAT; aspartate aminotransferase, cytoplasmic: GOT1L1, GOT1; aspartate aminotransferase, mitochondrial: GOT2.
* L-Tyrosine <=> Tyramine. L-Tyrosine <=> Tyramine + CO2 (R00736, EC 4.1.1.28). Catalysed by aromatic-L-amino-acid/L-tryptophan decarboxylase: DDC.
* Tyramine <=> Dopamine. Tyramine + Oxygen + NADH + H+ <=> Dopamine + NAD+ + H2O (R02383, EC 1.14.18.1). Catalysed by tyrosinase: TYR.
* L-Tyrosine <=> 3,4-Dihydroxy-L-phenylalanine. L-Tyrosine + Tetrahydrobiopterin + Oxygen <=> 3,4-Dihydroxy-L-phenylalanine + 4a-Hydroxytetrahydrobiopterin (R07212, EC 1.14.16.2). Catalysed by tyrosine 3-monooxygenase: TH (110076553), 110084772.
* Coniferyl alcohol <=> Guaiacyl lignin (R02596, EC 1.11.1.7). Catalysed by peroxiredoxin 6: PRDX6.
* 4-Coumaryl alcohol <=> p-Hydroxyphenyl lignin (R04007, EC 1.11.1.7). Catalysed by peroxiredoxin 6: PRDX6.
* Dimethylallyl diphosphate <=> tRNA containing 6-isopentenyladenosine. Dimethylallyl diphosphate + tRNA adenine <=> Diphosphate + tRNA containing 6-isopentenyladenosine (R01122, EC 2.5.1.75). Catalysed by tRNA dimethylallyltransferase: TRIT1 (110082795).
* Menaquinone <=> Menaquinol. Menaquinone + H+ + NADH <=> Menaquinol + NAD+ (R02964, EC 1.6.5.2). Catalysed by NAD(P)H dehydrogenase (quinone): NQO1 (110076279).
* Menaquinol <=> 2,3-Epoxymenaquinone. 2,3-Epoxymenaquinone + Gla protein + H2O <=> Menaquinol + Gla protein precursor + CO2 + Oxygen (R09991, EC 4.1.1.90). Catalysed by vitamin K-dependent gamma-carboxylase: GGCX (110072205).
* Menaquinone <=> 2,3-Epoxymenaquinone. 2,3-Epoxymenaquinone + Dithiothreitol <=> Menaquinone + Oxidized dithiothreitol + H2O (R09992, EC 1.17.4.4). Catalysed by vitamin-K-epoxide reductase (warfarin-sensitive): VKORC1L1 (110084532), 110086404, VKORC1 (110086406).
* Phylloquinol <=> Phylloquinone. Phylloquinone + NADH + H+ <=> Phylloquinol + NAD+ (R03816, EC 1.6.5.2). Catalysed by NAD(P)H dehydrogenase (quinone): NQO1.
* Phylloquinone <=> Vitamin K1 epoxide. Phylloquinone + Oxidized dithiothreitol + H2O <=> Vitamin K1 epoxide + Dithiothreitol (R03511, EC 1.17.4.4). Catalysed by vitamin-K-epoxide reductase (warfarin-sensitive): VKORC1L1, 110086404, VKORC1.
* Phylloquinol <=> Vitamin K1 epoxide. Gla protein + Vitamin K1 epoxide + H2O <=> Gla protein precursor + Phylloquinol + CO2 + Oxygen (R05144, EC 4.1.1.90). Catalysed by vitamin K-dependent gamma-carboxylase: GGCX.
* L-Histidine <=> Histamine. L-Histidine <=> Histamine + CO2 (R01167, EC 4.1.1.22). Catalysed by histidine decarboxylase: HDC (110077265).
* 2-Oxoglutarate <=> Succinyl-CoA. 2-Oxoglutarate + CoA + NAD+ <=> Succinyl-CoA + CO2 + NADH + H+ (R08549, EC 1.2.1.105). Catalysed by 2-oxoglutarate dehydrogenase E1 component: OGDHL (110080711), OGDH (110084329); dihydrolipoyl dehydrogenase: DLD; 2-oxoglutarate dehydrogenase E2 component (dihydrolipoamide succinyltransferase): DLST (110079092).
* L-Glutamate <=> L-Glutamyl 5-phosphate. ATP + L-Glutamate <=> ADP + L-Glutamyl 5-phosphate (R00239, EC 2.7.2.11). Catalysed by delta-1-pyrroline-5-carboxylate synthetase: ALDH18A1 (110084044).
* Uroporphyrinogen I <=> Coproporphyrinogen I. Uroporphyrinogen I <=> Coproporphyrinogen I + 4 CO2 (R04972, EC 4.1.1.37). Catalysed by uroporphyrinogen decarboxylase: UROD.
* Coproporphyrinogen III <=> Coproporphyrin III. Coproporphyrinogen III + 3 Oxygen <=> Coproporphyrin III + 3 Hydrogen peroxide (R04178, EC 1.3.3.15). Catalysed by protoporphyrinogen/coproporphyrinogen III oxidase: PPOX.
* Heme <=> Biliverdin. Heme + 3 [Reduced NADPH---hemoprotein reductase] + 3 Oxygen <=> Biliverdin + CO + Fe2+ + 3 [Oxidized NADPH---hemoprotein reductase] + 3 H2O (R00311, EC 1.14.14.18). Catalysed by heme oxygenase 1: HMOX1 (110075944); heme oxygenase 2: HMOX2 (110089101).
* Heme <=> Heme O. Heme + H2O + trans,trans-Farnesyl diphosphate <=> Heme O + Diphosphate (R07411, EC 2.5.1.141). Catalysed by heme o synthase: 110070378.
* Heme O <=> Heme A. Heme O + H2O + 2 Acceptor <=> Heme A + 2 Reduced acceptor (R07412, EC 1.17.99.9). Catalysed by heme a synthase: COX15 (110084033).
* 3-Phospho-D-glycerate <=> 3-Phospho-D-glyceroyl phosphate. ATP + 3-Phospho-D-glycerate <=> ADP + 3-Phospho-D-glyceroyl phosphate (R01512, EC 2.7.2.3). Catalysed by phosphoglycerate kinase: PGK1 (110074316).
* 3-Phospho-D-glycerate <=> 3-Phosphonooxypyruvate. 3-Phospho-D-glycerate + NAD+ <=> 3-Phosphonooxypyruvate + NADH + H+ (R01513, EC 1.1.1.95). Catalysed by D-3-phosphoglycerate dehydrogenase / 2-oxoglutarate reductase: PHGDH (110089840).
* L-Serine <=> Pyruvate. L-Serine <=> Pyruvate + Ammonia (R00220, EC 4.3.1.17, 4.3.1.19). Catalysed by threonine dehydratase: 110083788; L-serine/L-threonine ammonia-lyase: SDS (110071404), SDSL (110086277), 110086281.
* L-Serine <=> O-Phospho-L-serine. O-Phospho-L-serine + H2O <=> L-Serine + Orthophosphate (R00582, EC 3.1.3.3). Catalysed by phosphoserine phosphatase: PSPH (110084527).
* O-Phospho-L-serine <=> 3-Phosphonooxypyruvate. O-Phospho-L-serine + 2-Oxoglutarate <=> 3-Phosphonooxypyruvate + L-Glutamate (R04173, EC 2.6.1.52). Catalysed by phosphoserine aminotransferase: PSAT1 (110076006).
* L-Serine <=> L-Cysteine. L-Serine + Hydrogen sulfide <=> L-Cysteine + H2O (R00891, EC 4.2.1.22). Catalysed by cystathionine beta-synthase: 110074034, 110074069.
* L-Serine <=> L-Cystathionine. L-Serine + L-Homocysteine <=> L-Cystathionine + H2O (R01290, EC 4.2.1.22). Catalysed by cystathionine beta-synthase: 110074034, 110074069.
* L-Cystathionine <=> L-Cysteine. L-Cystathionine + H2O <=> L-Cysteine + Ammonia + 2-Oxobutanoate (R01001, EC 4.4.1.1). Catalysed by cystathionine gamma-lyase: 110079859, 110079862.
* L-Cystathionine <=> L-Homocysteine. L-Cystathionine + H2O <=> L-Homocysteine + Ammonia + Pyruvate (R01286, EC 4.4.1.13). Catalysed by kynurenine---oxoglutarate transaminase / cysteine-S-conjugate beta-lyase / glutamine---phenylpyruvate transaminase: KYAT3 (110079452), KYAT1 (110079688).
* L-Homocysteine <=> L-Methionine. 5-Methyltetrahydrofolate + L-Homocysteine <=> Tetrahydrofolate + L-Methionine (R00946, EC 2.1.1.13). Catalysed by 5-methyltetrahydrofolate--homocysteine methyltransferase: MTR (110075749).
* 2-Oxo-5-methylthiopentanoic acid <=> Homomethionine. 2-Oxo-5-methylthiopentanoic acid + L-Amino acid <=> Homomethionine + 2-Oxo acid (R08622, EC 2.6.1.-). Catalysed by branched-chain amino acid aminotransferase: BCAT2, BCAT1.
* L-Homocysteine <=> L-Methionine. Betaine + L-Homocysteine <=> N,N-Dimethylglycine + L-Methionine (R02821, EC 2.1.1.5). Catalysed by betaine-homocysteine S-methyltransferase: BHMT (110073962).
* D-Glycerate <=> 2-Phospho-D-glycerate. D-Glycerate + ATP <=> 2-Phospho-D-glycerate + ADP (R08572, EC 2.7.1.165). Catalysed by glycerate 2-kinase: GLYCTK (110084481).
* 2-Phospho-D-glycerate <=> Phosphoenolpyruvate. 2-Phospho-D-glycerate <=> Phosphoenolpyruvate + H2O (R00658, EC 4.2.1.11). Catalysed by enolase 1/2/3: ENO1 (110073260), ENO3 (110082386), ENO2 (110084646); enolase 4: ENO4 (110071992).
* 2-Phospho-D-glycerate <=> 3-Phospho-D-glycerate (R01518, EC 5.4.2.11). Catalysed by 2,3-bisphosphoglycerate-dependent phosphoglycerate mutase: PGAM2 (110084343), PGAM1 (110089164); bisphosphoglycerate/phosphoglycerate mutase: BPGM (110088825).
* Ammonia <=> L-Glutamine. L-Glutamine + H2O <=> L-Glutamate + Ammonia (R00256, EC 3.5.1.2, 6.3.5.5). Catalysed by glutaminase: GLS2 (110074560), GLS (110083951); carbamoyl-phosphate synthase / aspartate carbamoyltransferase / dihydroorotase: CAD.
* L-Proline <=> (S)-1-Pyrroline-5-carboxylate. L-Proline + NAD+ <=> (S)-1-Pyrroline-5-carboxylate + NADH + H+ (R01248, EC 1.5.1.2). Catalysed by pyrroline-5-carboxylate reductase: 110071583, PYCR1 (110090659).
* L-Proline <=> (S)-1-Pyrroline-5-carboxylate. L-Proline + NADP+ <=> (S)-1-Pyrroline-5-carboxylate + NADPH + H+ (R01251, EC 1.5.1.2). Catalysed by pyrroline-5-carboxylate reductase: 110071583, PYCR1.
* L-Proline <=> (S)-1-Pyrroline-5-carboxylate. L-Proline + Quinone <=> (S)-1-Pyrroline-5-carboxylate + Hydroquinone (R01253, EC 1.5.5.2). Catalysed by proline dehydrogenase: PRODH (110081942).
* ATP + Glycerol <=> ADP + sn-Glycerol 3-phosphate (R00847, EC 2.7.1.30). Catalysed by glycerol kinase: GK (110077671).
* ATP + Glycerone <=> ADP + Glycerone phosphate (R01011, EC 2.7.1.29). Catalysed by triose/dihydroxyacetone kinase / FAD-AMP lyase (cyclizing): TKFC (110078319).
* ADP <=> ATP. ATP + H2O <=> ADP + Orthophosphate (R00086, EC 3.6.1.15, 3.6.1.5, 3.6.1.-). Catalysed by adenosinetriphosphatase: ENTPD2 (110078800); apyrase: ENTPD3 (110082161), ENTPD8 (110082944), ENTPD1 (110084053); nucleoside-triphosphatase: NTPCR (110075482).
* ATP + 1-Acylglycerol <=> ADP + 1-Acyl-sn-glycerol 3-phosphate (R02757, EC 2.7.1.94). Catalysed by acylglycerol kinase: AGK (110078261).
* Links 1-Acylglycerol and Glycerol. 1-Acylglycerol + H2O <=> Glycerol + Fatty acid (R01351, EC 3.1.1.23). Catalysed by acylglycerol lipase: MGLL (110088893); abhydrolase domain-containing protein 16A: ABHD16A (110090960).
* Links Glycerol and D-Glyceraldehyde. Glycerol + NAD+ <=> D-Glyceraldehyde + NADH + H+ (R01036, EC 1.1.1.21). Catalysed by aldehyde reductase: 110088824.
* Links D-Glyceraldehyde and D-Glycerate. D-Glyceraldehyde + NAD+ + H2O <=> D-Glycerate + NADH + H+ (R01752, EC 1.2.1.3). Catalysed by aldehyde dehydrogenase (NAD+): ALDH16A1, ALDH2, 110087384, 110087420; aldehyde dehydrogenase family 9 member A1: ALDH9A1; aldehyde dehydrogenase family 7 member A1: ALDH7A1.
* Links Glycerol and Triacylglycerol. Glycerol + Fatty acid <=> Triacylglycerol (R01350, EC 3.1.1.34). Catalysed by lipoprotein lipase: LPL (110083190).
* Links Triacylglycerol and 1,2-Diacyl-sn-glycerol. Triacylglycerol + H2O <=> 1,2-Diacyl-sn-glycerol + Fatty acid (R02250, EC 3.1.1.3). Catalysed by bile salt-stimulated lipase: CEL (110079655); patatin-like phospholipase domain-containing protein 3: 110076625; pancreatic triacylglycerol lipase: 110071998, 110072001; patatin-like phospholipase domain-containing protein 2: PNPLA2 (110074181); hepatic triacylglycerol lipase: LIPC (110074552); endothelial lipase: LIPG (110090048).
* 1,2-Diacyl-sn-glycerol <=> Phosphatidate. Phosphatidate + H2O <=> 1,2-Diacyl-sn-glycerol + Orthophosphate (R02239, EC 3.1.3.4). Catalysed by phospholipid phosphatase: PLPP3 (110077116), PLPP2 (110079297), PLPP1 (110085398), 110091305; phosphatidate phosphatase LPIN: LPIN3 (110076794), LPIN2 (110079433), LPIN1 (110083691); diacylglycerol diphosphate phosphatase / phosphatidate phosphatase: PLPP5 (110075189), PLPP4 (110075350).
* Phosphatidylserine <=> Phosphatidylethanolamine. Phosphatidylserine <=> Phosphatidylethanolamine + CO2 (R02055, EC 4.1.1.65). Catalysed by phosphatidylserine decarboxylase: PISD (110081937).
* Phosphatidylethanolamine <=> Phosphatidate. Phosphatidylethanolamine + H2O <=> Ethanolamine + Phosphatidate (R02051, EC 3.1.4.4). Catalysed by phospholipase D1/2: PLD1 (110079069), PLD2 (110082332); phospholipase D3/4: PLD3 (110075663), 110081057, PLD4 (110090039).
* Phosphatidate <=> CDP-diacylglycerol. CTP + Phosphatidate <=> Diphosphate + CDP-diacylglycerol (R01799, EC 2.7.7.41). Catalysed by phosphatidate cytidylyltransferase: CDS2 (110072221), CDS1 (110083337).
* Phosphatidylcholine <=> Phosphatidate. Phosphatidylcholine + H2O <=> Phosphatidate + Choline (R01310, EC 3.1.4.4). Catalysed by phospholipase D1/2: PLD1, PLD2; phospholipase D3/4: PLD3, 110081057, PLD4.
* Phosphatidate <=> 1-Acyl-sn-glycerol 3-phosphate. Phosphatidate + CoA <=> 1-Acyl-sn-glycerol 3-phosphate + Acyl-CoA (R02241, EC 2.3.1.51). Catalysed by lysophosphatidate acyltransferase: 110074910, AGPAT2 (110079649), 110088056, AGPAT1 (110089782); lysocardiolipin and lysophospholipid acyltransferase: LCLAT1 (110078698); lysophospholipid acyltransferase 1/2: MBOAT1 (110072923), MBOAT2 (110080596); lysophosphatidic acid acyltransferase / lysophosphatidylinositol acyltransferase: AGPAT3 (110074062), AGPAT4 (110087301); lysophosphatidiate acyltransferase: AGPAT5 (110081249).
* 1,2-Diacyl-sn-glycerol <=> Phosphatidate. ATP + 1,2-Diacyl-sn-glycerol <=> ADP + Phosphatidate (R02240, EC 2.7.1.107). Catalysed by diacylglycerol kinase (ATP): DGKB (110072848), DGKA (110073562), DGKE (110074016), DGKG (110075796), DGKD (110075816), DGKI (110078258), DGKK (110080207), DGKZ (110081719), DGKH (110084690), DGKQ (110086257).
* Links Triacylglycerol and 1,2-Diacyl-sn-glycerol. Triacylglycerol + CoA <=> 1,2-Diacyl-sn-glycerol + Acyl-CoA (R02251, EC 2.3.1.20). Catalysed by diacylglycerol O-acyltransferase 1: DGAT1 (110084814); diacylglycerol O-acyltransferase 2: 110074308, DGAT2 (110087798); 2-acylglycerol O-acyltransferase 3: MOGAT3 (110077436).
* Phosphatidylcholine <=> (9Z,12Z,15Z)-Octadecatrienoic acid. Phosphatidylcholine + H2O <=> 1-Acyl-sn-glycero-3-phosphocholine + (9Z,12Z,15Z)-Octadecatrienoic acid (R07859, EC 3.1.1.4). Catalysed by secretory phospholipase A2: 110072627, 110072678, 110072694, PLA2G12B (110073698), 110074603, PLA2G1B (110081973), PLA2G3 (110082884), PLA2G10 (110087046), 110087112, PLA2G12A (110087289); phospholipase B1, membrane-associated: PLB1 (110078685); cytosolic phospholipase A2: 110070260, 110078989, 110078990, PLA2G4F (110078992), 110079006, 110079007, 110079008, 110079010, 110079011, 110079013, PLA2G4A (110079782), 110089916, 110089922; HRAS-like suppressor 3: 110070694, 110070695, 110086096.
* Phosphatidylcholine <=> (9Z,12Z,15Z)-Octadecatrienoic acid. Phosphatidylcholine + H2O <=> 2-Acyl-sn-glycero-3-phosphocholine + (9Z,12Z,15Z)-Octadecatrienoic acid (R07860, EC 3.1.1.32). Catalysed by HRAS-like suppressor 3: 110070694, 110070695, 110086096.
* Phosphatidylethanolamine <=> 1,2-Diacyl-sn-glycerol. Phosphatidylethanolamine + H2O <=> 1,2-Diacyl-sn-glycerol + Ethanolamine phosphate (R02052, EC 3.1.4.62). Catalysed by sphingomyelin synthase / ceramide phosphoethanolamine synthase / phosphatidylethanolamine phospholipase C: SGMS2 (110080466), SGMS1 (110083115); ceramide phosphoethanolamine synthase / phosphatidylethanolamine phospholipase C: SAMD8 (110080335).
* Phosphatidylethanolamine <=> Phosphatidyl-N-methylethanolamine. S-Adenosyl-L-methionine + Phosphatidylethanolamine <=> S-Adenosyl-L-homocysteine + Phosphatidyl-N-methylethanolamine (R02056, EC 2.1.1.17). Catalysed by phosphatidylethanolamine/phosphatidyl-N-methylethanolamine N-methyltransferase: PEMT (110090327).
* Phosphatidyl-N-methylethanolamine <=> Phosphatidyl-N-dimethylethanolamine. S-Adenosyl-L-methionine + Phosphatidyl-N-methylethanolamine <=> S-Adenosyl-L-homocysteine + Phosphatidyl-N-dimethylethanolamine (R03424, EC 2.1.1.71). Catalysed by phosphatidylethanolamine/phosphatidyl-N-methylethanolamine N-methyltransferase: PEMT.
* Phosphatidyl-N-dimethylethanolamine <=> Phosphatidylcholine. S-Adenosyl-L-methionine + Phosphatidyl-N-dimethylethanolamine <=> S-Adenosyl-L-homocysteine + Phosphatidylcholine (R01320, EC 2.1.1.71). Catalysed by phosphatidylethanolamine/phosphatidyl-N-methylethanolamine N-methyltransferase: PEMT.
* Phosphatidylethanolamine <=> 1,2-Diacyl-sn-glycerol. CDP-ethanolamine + 1,2-Diacyl-sn-glycerol <=> CMP + Phosphatidylethanolamine (R02057, EC 2.7.8.1). Catalysed by ethanolaminephosphotransferase: SELENOI (110090546); choline/ethanolamine phosphotransferase: CEPT1 (110073385).
* Phosphatidylserine <=> Phosphatidylethanolamine. Phosphatidylethanolamine + L-Serine <=> Phosphatidylserine + Ethanolamine (R07376, EC 2.7.8.29). Catalysed by phosphatidylserine synthase 2: PTDSS2 (110074163).
* ADP <=> ATP. ATP + NDP <=> ADP + Nucleoside triphosphate (R00331, EC 2.7.4.6). Catalysed by nucleoside-diphosphate kinase: 110070570, NME7 (110074595), NME3 (110086705), NME4 (110089488), 110090964, NME1 (110090972); adenylate/nucleoside-diphosphate kinase: AK9 (110083140).
* L-Ornithine <=> L-Glutamate 5-semialdehyde. L-Ornithine + 2-Oxoglutarate <=> L-Glutamate 5-semialdehyde + L-Glutamate (R00667, EC 2.6.1.13). Catalysed by ornithine--oxo-acid transaminase: OAT (110077921).
* L-Glutamate 5-semialdehyde <=> L-Glutamyl 5-phosphate. L-Glutamate 5-semialdehyde + Orthophosphate + NADP+ <=> L-Glutamyl 5-phosphate + NADPH + H+ (R03313, EC 1.2.1.41). Catalysed by delta-1-pyrroline-5-carboxylate synthetase: ALDH18A1.
* L-Ornithine <=> Putrescine. L-Ornithine <=> Putrescine + CO2 (R00670, EC 4.1.1.17). Catalysed by ornithine decarboxylase: ODC1 (110080591).
* N-Methylputrescine <=> 1-Methylpyrrolinium. N-Methylputrescine + Oxygen + H+ <=> 1-Methylpyrrolinium + Hydrogen peroxide + Ammonia (R04027, EC 1.4.3.21). Catalysed by primary-amine oxidase: AOC3, 110080305, 110080308.
* S-Adenosylmethioninamine + Putrescine <=> Spermidine. S-Adenosylmethioninamine + Putrescine <=> 5'-Methylthioadenosine + Spermidine (R01920, EC 2.5.1.16). Catalysed by spermidine synthase: SRM (110073115).
* sn-Glycerol 3-phosphate <=> Glycerone phosphate. sn-Glycerol 3-phosphate + NAD+ <=> Glycerone phosphate + NADH + H+ (R00842, EC 1.1.1.8). Catalysed by glycerol-3-phosphate dehydrogenase (NAD+): 110071835, GPD1 (110074298), GPD1L (110082167).
* sn-Glycerol 3-phosphate <=> Glycerone phosphate. sn-Glycerol 3-phosphate + FAD <=> Glycerone phosphate + FADH2 (R00848, EC 1.1.5.3). Catalysed by glycerol-3-phosphate dehydrogenase: GPD2 (110083047).
* sn-Glycerol 3-phosphate <=> 1-Acyl-sn-glycerol 3-phosphate. sn-Glycerol 3-phosphate + Acyl-CoA <=> 1-Acyl-sn-glycerol 3-phosphate + CoA (R00851, EC 2.3.1.15). Catalysed by glycerol-3-phosphate O-acyltransferase 1/2: GPAM (110071963), GPAT2 (110072119); glycerol-3-phosphate O-acyltransferase 3/4: GPAT4 (110072155), GPAT3 (110083364).
* D-Ribulose 5-phosphate <=> D-Xylulose 5-phosphate (R01529, EC 5.1.3.1). Catalysed by ribulose-phosphate 3-epimerase: RPE (110072391).
* 4-Hydroxy-3-polyprenylbenzoate <=> 3,4-Dihydroxy-5-polyprenylbenzoate. 4-Hydroxy-3-polyprenylbenzoate + 2 Reduced [2Fe-2S] ferredoxin + Oxygen + 2 H+ <=> 3,4-Dihydroxy-5-polyprenylbenzoate + 2 Oxidized [2Fe-2S] ferredoxin + H2O (R08770, EC 1.14.15.45). Catalysed by 4-hydroxy-3-polyprenylbenzoate 5-hydroxylase / 2-methoxy-6-polyprenylphenol 4-hydroxylase: COQ6 (110086366).
* 3,4-Dihydroxy-5-polyprenylbenzoate <=> 3-Methoxy-4-hydroxy-5-polyprenylbenzoate. 3,4-Dihydroxy-5-polyprenylbenzoate + S-Adenosyl-L-methionine <=> 3-Methoxy-4-hydroxy-5-polyprenylbenzoate + S-Adenosyl-L-homocysteine (R08771, EC 2.1.1.114). Catalysed by polyprenyldihydroxybenzoate methyltransferase / 3-demethylubiquinol 3-O-methyltransferase: COQ3 (110073091).
* 3-Methoxy-4-hydroxy-5-polyprenylbenzoate <=> 2-Polyprenyl-6-methoxyphenol. 3-Methoxy-4-hydroxy-5-polyprenylbenzoate <=> 2-Polyprenyl-6-methoxyphenol + CO2 (R08772, EC 4.1.1.130). Catalysed by 4-hydroxy-3-methoxy-5-polyprenylbenzoate decarboxylase: COQ4 (110078832).
* 2-Polyprenyl-6-methoxyphenol <=> 2-Polyprenyl-6-methoxy-1,4-benzoquinone. 2-Polyprenyl-6-methoxyphenol + Oxygen <=> 2-Polyprenyl-6-methoxy-1,4-benzoquinone + H2O (R08773, EC 1.14.13.-). Catalysed by 4-hydroxy-3-polyprenylbenzoate 5-hydroxylase / 2-methoxy-6-polyprenylphenol 4-hydroxylase: COQ6.
* 2-Polyprenyl-6-methoxy-1,4-benzoquinone <=> 2-Polyprenyl-3-methyl-6-methoxy-1,4-benzoquinone. 2-Polyprenyl-6-methoxy-1,4-benzoquinone + S-Adenosyl-L-methionine <=> 2-Polyprenyl-3-methyl-6-methoxy-1,4-benzoquinone + S-Adenosyl-L-homocysteine (R08774). Catalysed by 2-methoxy-6-polyprenyl-1,4-benzoquinol methylase: COQ5.
* 2-Polyprenyl-3-methyl-6-methoxy-1,4-benzoquinone <=> 2-Polyprenyl-3-methyl-5-hydroxy-6-methoxy-1,4-benzoquinone. 2-Polyprenyl-3-methyl-6-methoxy-1,4-benzoquinone + Reduced acceptor + Oxygen <=> 2-Polyprenyl-3-methyl-5-hydroxy-6-methoxy-1,4-benzoquinone + Acceptor + H2O (R08775, EC 1.14.13.-). Catalysed by 3-demethoxyubiquinol 3-hydroxylase: COQ7.
* 2-Polyprenyl-3-methyl-5-hydroxy-6-methoxy-1,4-benzoquinone <=> Ubiquinone. 2-Polyprenyl-3-methyl-5-hydroxy-6-methoxy-1,4-benzoquinone + S-Adenosyl-L-methionine <=> Ubiquinone + S-Adenosyl-L-homocysteine (R08781, EC 2.1.1.64). Catalysed by polyprenyldihydroxybenzoate methyltransferase / 3-demethylubiquinol 3-O-methyltransferase: COQ3.
* 2-Polyprenyl-3-methyl-6-methoxy-1,4-benzoquinone <=> 2-Polyprenyl-3-methyl-5-hydroxy-6-methoxy-1,4-benzoquinone. 2-Polyprenyl-3-methyl-6-methoxy-1,4-benzoquinone + NADH + Oxygen <=> 2-Polyprenyl-3-methyl-5-hydroxy-6-methoxy-1,4-benzoquinone + NAD+ + H2O (R13408, EC 1.14.13.253). Catalysed by 3-demethoxyubiquinone 3-hydroxylase (NADH): COQ7.
* D-Fructose 6-phosphate <=> D-Fructose 1,6-bisphosphate. ATP + D-Fructose 6-phosphate <=> ADP + D-Fructose 1,6-bisphosphate (R00756, EC 2.7.1.11). Catalysed by 6-phosphofructokinase 1: PFKM (110071755), PFKP (110071886), PFKL (110075821).
* D-Fructose 1,6-bisphosphate <=> Glycerone phosphate + D-Glyceraldehyde 3-phosphate (R01068, EC 4.1.2.13). Catalysed by fructose-bisphosphate aldolase, class I: ALDOB (110077747), ALDOA (110081773), ALDOC (110084288).
* D-Glyceraldehyde 3-phosphate <=> Glycerone phosphate (R01015, EC 5.3.1.1). Catalysed by triosephosphate isomerase (TIM): TPI1 (110084658).
* D-Glyceraldehyde 3-phosphate <=> 3-Phospho-D-glyceroyl phosphate. D-Glyceraldehyde 3-phosphate + Orthophosphate + NAD+ <=> 3-Phospho-D-glyceroyl phosphate + NADH + H+ (R01061, EC 1.2.1.12). Catalysed by glyceraldehyde 3-phosphate dehydrogenase (phosphorylating): GAPDH (110084649); glyceraldehyde-3-phosphate dehydrogenase (phosphorylating), spermatogenic: GAPDHS (110089088).
* D-Glyceraldehyde 3-phosphate + D-Fructose 6-phosphate <=> D-Erythrose 4-phosphate + D-Xylulose 5-phosphate. D-Fructose 6-phosphate + D-Glyceraldehyde 3-phosphate <=> D-Erythrose 4-phosphate + D-Xylulose 5-phosphate (R01067, EC 2.2.1.1). Catalysed by transketolase: TKTL1 (110078658), TKT (110084476).
* D-Glyceraldehyde 3-phosphate + Sedoheptulose 7-phosphate <=> D-Xylulose 5-phosphate + D-Ribose 5-phosphate. Sedoheptulose 7-phosphate + D-Glyceraldehyde 3-phosphate <=> D-Ribose 5-phosphate + D-Xylulose 5-phosphate (R01641, EC 2.2.1.1). Catalysed by transketolase: TKTL1, TKT.
* D-Ribose 5-phosphate <=> 5-Phospho-alpha-D-ribose 1-diphosphate. ATP + D-Ribose 5-phosphate <=> AMP + 5-Phospho-alpha-D-ribose 1-diphosphate (R01049, EC 2.7.6.1). Catalysed by ribose-phosphate pyrophosphokinase: PRPS2 (110075475), PRPS1 (110080144).
* D-Ribose 5-phosphate <=> D-Ribulose 5-phosphate (R01056, EC 5.3.1.6). Catalysed by ribose 5-phosphate isomerase A: RPIA (110086346).
* D-Glyceraldehyde 3-phosphate + Sedoheptulose 7-phosphate <=> D-Erythrose 4-phosphate + D-Fructose 6-phosphate. Sedoheptulose 7-phosphate + D-Glyceraldehyde 3-phosphate <=> D-Erythrose 4-phosphate + D-Fructose 6-phosphate (R08575, EC 2.2.1.2). Catalysed by transaldolase: TALDO1 (110074178).
* D-Fructose 6-phosphate <=> D-Fructose 1,6-bisphosphate. D-Fructose 1,6-bisphosphate + H2O <=> D-Fructose 6-phosphate + Orthophosphate (R00762, EC 3.1.3.11). Catalysed by fructose-1,6-bisphosphatase I: 110085542, 110085547.
* L-2-Aminoadipate <=> 2-Oxoadipate. L-2-Aminoadipate + 2-Oxoglutarate <=> 2-Oxoadipate + L-Glutamate (R01939, EC 2.6.1.39). Catalysed by kynurenine/2-aminoadipate aminotransferase: AADAT (110085380), 110085384.
* 2-Oxoadipate <=> Glutaryl-CoA. 2-Oxoadipate + CoA + NAD+ <=> Glutaryl-CoA + CO2 + NADH + H+ (R01933, EC 1.2.1.-). Catalysed by dihydrolipoyl dehydrogenase: DLD; 2-oxoglutarate dehydrogenase E2 component (dihydrolipoamide succinyltransferase): DLST; 2-oxoadipate dehydrogenase E1 component: DHTKD1 (110081244).
* Glutaryl-CoA <=> Crotonoyl-CoA. Glutaryl-CoA + Electron-transferring flavoprotein <=> Crotonoyl-CoA + Reduced electron-transferring flavoprotein + CO2 (R02488, EC 1.3.8.6). Catalysed by glutaryl-CoA dehydrogenase: GCDH (110077989).

This pathway is Biosynthesis of secondary metabolites - Pogona vitticeps (central bearded dragon).
KEGG pathway pvt01110
